# Cardiolipin Biosynthesis CL(a-13:0/a-17:0/i-15:0/18:2(9Z,11Z))[rac] (SMP0418846)

Organism: Mus musculus
Category: Metabolite Pathway / Metabolic

## Reactions among these elements
1. Dihydroxyacetone phosphate + NADH => Glycerol 3-phosphate + NAD; enzyme: Glycerol-3-phosphate dehydrogenase [NAD(+)], cytoplasmic (Gpd1)
2. Anteisotridecanoyl-CoA + Glycerol 3-phosphate => Coenzyme A + LysoPA(a-13:0/0:0); enzyme: Glycerol-3-phosphate acyltransferase
3. LysoPA(a-13:0/0:0) + Anteisoheptadecanoyl-CoA => PA(a-13:0/a-17:0) + Coenzyme A; enzyme: 1-Acyl-sn-glycerol-3-phosphate acyltransferase epsilon
4. Cytidine triphosphate + PA(a-13:0/a-17:0) => Pyrophosphate + CDP-DG(a-13:0/a-17:0); enzyme: Phosphatidate cytidylyltransferase 2
5. CDP-DG(a-13:0/a-17:0) + Glycerol 3-phosphate => PGP(a-13:0/a-17:0) + Cytidine monophosphate; enzyme: CDP-diacylglycerol--glycerol-3-phosphate 3-phosphatidyltransferase, mitochondrial

## Proteins
Glycerol-3-phosphate dehydrogenase [NAD(+)], cytoplasmic (Gpd1, P13707); Glycerol-3-phosphate dehydrogenase [NAD(+)], cytoplasmic (Gpd1, Q5DTS5); 1-Acyl-sn-glycerol-3-phosphate acyltransferase epsilon (Agpat5, Q9D1E8); 1-acyl-sn-glycerol-3-phosphate acyltransferase epsilon (Agpat5, Q8CGN6); Phosphatidate cytidylyltransferase 2 (Cds2, Q99L43); Phosphatidate cytidylyltransferase 2 (Cds2, Q6NSU1); CDP-diacylglycerol--glycerol-3-phosphate 3-phosphatidyltransferase, mitochondrial (Pgs1, Q8BHF7); CDP-diacylglycerol--glycerol-3-phosphate 3-phosphatidyltransferase, mitochondrial (Pgs1, Q8R4R7); Phosphatidylglycerophosphatase and protein-tyrosine phosphatase 1 (Ptpmt1, Q66GT5); Phosphatidylglycerophosphatase and protein-tyrosine phosphatase 1 (Ptpmt1, Q9D622); Glycerol-3-phosphate acyltransferase; Cardiolipin synthase

## Genes in the diagram
Gpam, Crls1

## Metabolites
Anteisoheptadecanoyl-CoA; Anteisotridecanoyl-CoA; CDP-DG(a-13:0/a-17:0); CDP-DG(i-15:0/18:2(9Z,11Z)); Coenzyme A; Cytidine monophosphate; Cytidine triphosphate; Dihydroxyacetone phosphate; Glycerol 3-phosphate; Hydrogen Ion; LysoPA(a-13:0/0:0); NAD; NADH; PA(a-13:0/a-17:0); PG(16:0/16:0); PGP(a-13:0/a-17:0); Phosphate; Pyrophosphate; Water

## Description
Cardiolipin (CL) is an important component of the inner mitochondrial membrane where it constitutes about 20% of the total lipid composition. It is essential for the optimal function of numerous enzymes that are involved in mitochondrial energy metabolism (Wikipedia). Cardiolipin biosynthesis occurs mainly in the mitochondria, but there also exists an alternative synthesis route for CDP-diacylglycerol that takes place in the endoplasmic reticulum. This second route may supplement this pathway. All membrane-localized enzymes are coloured dark green in the image. First, dihydroxyacetone phosphate (or glycerone phosphate) from glycolysis is used by the cytosolic enzyme glycerol-3-phosphate dehydrogenase [NAD(+)] to synthesize sn-glycerol 3-phosphate. Second, the mitochondrial outer membrane enzyme glycerol-3-phosphate acyltransferase esterifies an acyl-group to the sn-1 position of sn-glycerol 3-phosphate to form 1-acyl-sn-glycerol 3-phosphate (lysophosphatidic acid or LPA). Third, the enzyme 1-acyl-sn-glycerol-3-phosphate acyltransferase converts LPA into phosphatidic acid (PA or 1,2-diacyl-sn-glycerol 3-phosphate) by esterifying an acyl-group to the sn-2 position of the glycerol backbone. PA is then transferred to the inner mitochondrial membrane to continue cardiolipin synthesis. Fourth, magnesium-dependent phosphatidate cytidylyltransferase catalyzes the conversion of PA into CDP-diacylglycerol. Fifth, CDP-diacylglycerol--glycerol-3-phosphate 3-phosphatidyltransferase synthesizes phosphatidylglycerophosphate (PGP). Sixth, phosphatidylglycerophosphatase and protein-tyrosine phosphatase dephosphorylates PGP to form phosphatidylglycerol (PG). Last, cardiolipin synthase catalyzes the synthesis of cardiolipin by transferring a phosphatidyl group from a second CDP-diacylglycerol to PG. It requires a divalent metal cation cofactor.

## References
PMID 3027100, PMID 3755721, PMID 3015943, PMID 1721057, PMID 16682971, PMID 16141072